One subsystem of model_r1 (LabFisUFV/lista-GEM), a genome-scale metabolic model of an organism or community that the file does not name: 3 reactions and 2 genes.

1. enolase, EC 4.2.1.11
   2-phospho-D-glyceric acid <=> H2O + phosphoenolpyruvate  (cytoplasm)
   Genes: ODQ74427.1
   Note: Included by getModelFromHomology

2. phosphofructokinase, EC 2.7.1.11
   ATP + D-fructose 6-phosphate => ADP + D-fructose 1,6-bisphosphate + H+  (cytoplasm)
   Genes: ODQ68926.1 and ODQ68926.1
   Note: Included by getModelFromHomology

3. phosphofructokinase (s7p), EC 2.7.1.11
   ATP + sedoheptulose 7-phosphate => ADP + H+ + sedoheptulose 1,7-bisphosphate  (cytoplasm)
   Genes: ODQ68926.1 and ODQ68926.1
   Note: Included by getModelFromHomology

Subsystem: RNA degradation